# ABC transporters - Burkholderia glumae LMG 2196 = ATCC 33617
KEGG pathway bgu02010
Organism: Burkholderia glumae LMG 2196 = ATCC 33617 (Prokaryotes > Bacteria > Betaproteobacteria > Burkholderia)
The steps and any description are KEGG's general ones. This genome's genes are matched to them by orthology.
Only part of this genome's gene assignments is listed here.
Class: Environmental Information Processing > Membrane transport

The ATP-binding cassette (ABC) transporters form one of the largest known protein families, and are widespread in bacteria, archaea, and eukaryotes. They couple ATP hydrolysis to active transport of a wide variety of substrates such as ions, sugars, lipids, sterols, peptides, proteins, and drugs. The structure of a prokaryotic ABC transporter usually consists of three components; typically two integral membrane proteins each having six transmembrane segments, two peripheral proteins that bind and hydrolyze ATP, and a periplasmic (or lipoprotein) substrate-binding protein. Many of the genes for the three components form operons as in fact observed in many bacterial and archaeal genomes. On the other hand, in a typical eukaryotic ABC transporter, the membrane spanning protein and the ATP-binding protein are fused, forming a multi-domain protein with the membrane-spanning domain (MSD) and the nucleotide-binding domain (NBD).

Interactions and regulation (reference wiring, genes placed by orthology)
* Sulfate/Thiosulfate is linked to the complex of cysA + cysW + cysT + KS03_714 [cysP] (relation type not given).
* Orthophosphate is linked to the complex of pstB + pstA + pstC + pstS (relation type not given).
* L-Lysine/L-Arginine/L-Ornithine is linked to the complex of KS03_3787 [argT] + KS03_1940 [hisP] (relation type not given).
* L-Histidine is linked to the complex of KS03_1940 [hisP] + KS03_227 [hisJ] (relation type not given).
* Capsular polysaccharide is linked to the complex of KS03_1589 [kpsM] + KS03_1588 [kpsT] + KS03_1590 [kpsE] (relation type not given).
* Lipopolysaccharide is linked to KS03_1664 [wzm] (relation type not given).
* Taurine is linked to the complex of KS03_659 [tauB] + KS03_658 [tauC] + tauA (relation type not given).
* Alkanesulfonate is linked to KS03_4516 [ssuA]/KS03_4783 [ssuA] (relation type not given).
* L-Glutamate/L-Aspartate is linked to the complex of KS03_1492 [gltL] + KS03_1490 [gltJ] + KS03_1491 [gltK] + KS03_1489 [gltI] (relation type not given).
* Octopine/Nopaline is linked to the complex of KS03_2658 [occP] + KS03_2660 [occQ] + KS03_2659 [occM] + KS03_2661 [occT] (relation type not given).
* Lipo-oligosaccharide is linked to the complex of nodI + KS03_2732 [nodJ] (relation type not given).
* Molybdate is linked to the complex of KS03_5367 [modC] + KS03_5366 [modA] (relation type not given).
* L-Cystine is linked to the complex of KS03_2809 [tcyB] + KS03_2808 [tcyA] (relation type not given).
* Lipoprotein is linked to the complex of lolD + KS03_3226 [lolC_E_F] (relation type not given).
* Putrescine is linked to the complex of KS03_2507 [potI] + KS03_2505 [potG] + KS03_2504 [potF] + KS03_2506 [potH] (relation type not given).
* 2-Aminoethylphosphonate is linked to the complex of phnV + phnT + phnS + phnU (relation type not given).
* Lipopolysaccharide is linked to the complex of lptB + lptG + lptF (relation type not given).
* Maltose/Maltodextrin is linked to KS03_2622 [malK]/KS03_1738 [msmX] (relation type not given).
* Betaine/Choline/L-Proline is linked to the complex of proV + choW + choX/KS03_5324 [proX] (relation type not given).
* Betaine/Choline/L-Proline is linked to the complex of proV/KS03_2689 [opuA] + KS03_2687 [opuC]/KS03_4213 [opuC] (relation type not given).
* Galactose oligosaccharide/Cyclomaltodextrin/Maltodextrin is linked to KS03_2622 [malK]/KS03_1738 [msmX] (relation type not given).
* L-Valine/L-Leucine/L-Isoleucine is linked to KS03_1119 [livK]/KS03_973 [livK] (relation type not given).
* Melibiose/Raffinose/Isomaltotriose is linked to KS03_1738 [msmX] (relation type not given).
* Mannitol/D-Sorbitol is linked to the complex of KS03_2622 [malK]/KS03_1738 [msmX] + KS03_398 [smoG] + KS03_399 [smoF] + KS03_400 [smoE] (relation type not given).
* D-Methionine is linked to the complex of KS03_1825 [metN] + KS03_1826 [metI] + KS03_616 [metQ] (relation type not given).
* Urea is linked to the complex of urtE + urtD + urtC + urtB + KS03_1695 [urtA] (relation type not given).
* Sucrose/Maltose/alpha,alpha-Trehalose is linked to KS03_1738 [msmX] (relation type not given).
* Dipeptide/Heme/5-Aminolevulinate is linked to the complex of KS03_792 [dppF] + KS03_793 [dppD] + KS03_794 [dppC] + KS03_795 [dppB] + KS03_204 [dppA]/KS03_796 [dppA] (relation type not given).
* alpha,alpha-Trehalose/Maltose is linked to KS03_2622 [malK] (relation type not given).
* Cellobiose is linked to KS03_1738 [msmX] (relation type not given).
* alpha-1,5-L-Arabinobiose/alpha-1,5-L-Arabinotriose/alpha-1,5-L-Arabinotetraose is linked to KS03_1738 [msmX] (relation type not given).
* Chitobiose is linked to KS03_1738 [msmX] (relation type not given).
* Phospholipid is linked to the complex of KS03_1265 [mlaE] + mlaD/KS03_672 [mlaD] + KS03_1269 [mlaB] (relation type not given).
* Fe(III)hydroxamate is linked to the complex of KS03_4941 [fhuD] + KS03_4940 [fhuB] + fhuC (relation type not given).
* D-Glucose/D-Mannose is linked to the complex of KS03_1738 [msmX] + KS03_1737 [gtsC] + KS03_1736 [gtsB] + KS03_1735 [gtsA] (relation type not given).
* L-Arabinose is linked to ccmA/KS03_1451 [araG] (relation type not given).
* D-Xylose is linked to the complex of xylG/KS03_5557 [xylG] + xylF/KS03_5556 [xylF] (relation type not given).
* AI-2/D-Ribose/D-Xylose is linked to the complex of ccmA/KS03_5478 [rbsA] + KS03_5479 [rbsC] (relation type not given).
* D-Galactofuranose is linked to the complex of KS03_5468 [ytfQ] + ccmA (relation type not given).
* sn-Glycerol 3-phosphate is linked to the complex of ugpC + KS03_1252 [ugpE] + KS03_1251 [ugpA] + KS03_1250 [ugpB] (relation type not given).

Genes
* KS03_1119: receptor ligand binding region family protein [K01999]
* KS03_973: periplasmic binding domain protein [K01999]
* proV (KS03_5439): glycine betaine/proline transport system ATP-binding protein [K02000; EC 7.6.2.9]
* choW (KS03_5438): glycine betaine/proline transport system permease protein [K02001]
* choX (KS03_5306): glycine betaine/proline transport system substrate-binding protein [K02002]
* KS03_5324: glycine betaine/proline transport system substrate-binding protein [K02002]
* choX (KS03_5436): glycine betaine/proline transport system substrate-binding protein [K02002]
* KS03_5367: molybdate transport system ATP-binding protein [K02017, K02018; EC 7.3.2.5]
* KS03_5366: bacterial extracellular solute-binding family protein [K02020]
* pstB (KS03_2084): phosphate transport system ATP-binding protein [K02036; EC 7.3.2.1]
* pstC (KS03_2082): phosphate transport system permease protein [K02037]
* pstA (KS03_2083): phosphate transport system permease protein [K02038]
* pstS (KS03_2081): phosphate ABC transporter, phosphate-binding protein PstS [K02040]
* cysA (KS03_2723): sulfate/thiosulfate transport system ATP-binding protein [K02045; EC 7.3.2.3]
* cysT (KS03_2725): sulfate/thiosulfate transport system permease protein [K02046]
* cysW (KS03_2724): sulfate/thiosulfate transport system permease protein [K02047]
* KS03_714: sulfate/thiosulfate transport system substrate-binding protein [K02048]
* KS03_1265: ABC transport permease subunit [K02066]
* mlaD (KS03_1266): phospholipid/cholesterol/gamma-HCH transport system substrate-binding protein [K02067]
* KS03_672: phospholipid/cholesterol/gamma-HCH transport system substrate-binding protein [K02067]
* KS03_1825: D-methionine transport system ATP-binding protein [K02071]
* KS03_1826: D-methionine transport system permease protein [K02072]
* KS03_616: lipo, YaeC family protein [K02073]
* KS03_2808: bacterial extracellular solute-binding s, 3 family protein [K02424]
* KS03_2176: macrolide transport system ATP-binding/permease protein [K05685; EC 7.6.2.-]
* KS03_1250: sn-glycerol 3-phosphate transport system substrate-binding protein [K05813]
* KS03_1251: sn-glycerol 3-phosphate transport system permease protein [K05814]
* KS03_1252: sn-glycerol 3-phosphate transport system permease protein [K05815]
* ugpC (KS03_1253): sn-glycerol 3-phosphate transport system ATP-binding protein [K05816; EC 7.6.2.10]
* KS03_2687: substrate binding domain of ABC-type glycine betaine transport system family protein [K05845]
* KS03_4213: substrate binding domain of ABC-type glycine betaine transport system family protein [K05845]
* KS03_2689: osmoprotectant transport system ATP-binding protein [K05847; EC 7.6.2.9]
* proV (KS03_4215): osmoprotectant transport system ATP-binding protein [K05847; EC 7.6.2.9]
* KS03_4908: putative pyoverdin transport system ATP-binding/permease protein [K06160]
* lptB (KS03_576): lipopolysaccharide export system ATP-binding protein [K06861; EC 7.5.2.5]
* lptF (KS03_282): lipopolysaccharide export system permease protein [K07091]
* KS03_1269: phospholipid transport system transporter-binding protein [K07122]
* KS03_1589: capsular polysaccharide transport system permease protein [K09688]
* KS03_1588: capsular polysaccharide transport system ATP-binding protein [K09689; EC 7.6.2.12]
* KS03_1664: homopolymeric O-antigen transport system permease protein [K09690]
* KS03_2732: lipooligosaccharide transport system permease protein [K09694]
* nodI (KS03_2731): lipooligosaccharide transport system ATP-binding protein [K09695]
* KS03_3226: lipoprotein-releasing system permease protein [K09808]
* lolD (KS03_3225): lipoprotein-releasing system ATP-binding protein [K09810; EC 7.6.2.-]
* KS03_1489: bacterial extracellular solute-binding s, 3 family protein [K10001]
* KS03_1491: amino ABC transporter, permease, 3-TM region, His/Glu/Gln/Arg/opine family domain protein [K10002]
* KS03_1490: amino ABC transporter, permease, 3-TM region, His/Glu/Gln/Arg/opine family domain protein [K10003]
* KS03_1492: ABC transporter family protein [K10004; EC 7.4.2.1]
* KS03_2809: L-cystine transport system permease protein [K10009]
* KS03_3787: lysine-arginine-ornithine-binding periplasmic family protein [K10013]
* KS03_227: histidine transport system substrate-binding protein [K10014]
* KS03_1940: ABC transporter family protein [K10017; EC 7.4.2.1]
* KS03_2661: octopine/nopaline transport system substrate-binding protein [K10018]
* KS03_2659: octopine/nopaline transport system permease protein [K10019]
* KS03_2660: octopine/nopaline transport system permease protein [K10020]
* KS03_2658: octopine/nopaline transport system ATP-binding protein [K10021; EC 7.4.2.1]
* KS03_1590: capsular polysaccharide transport system permease protein [K10107]
* KS03_2622: ABC transporter family protein [K10111; EC 7.5.2.-]
* KS03_1738: multiple sugar transport system ATP-binding protein [K10112; EC 7.5.2.-]
* KS03_400: polyol transport system substrate-binding protein [K10227]
* KS03_399: polyol transport system permease protein [K10228]
* KS03_398: polyol transport system permease protein [K10229]
* KS03_5479: branched-chain amino acid transport system / permease component family protein [K10440]
* ccmA (KS03_2720): ribose transport system ATP-binding protein [K10441; EC 7.5.2.7]
* ccmA (KS03_3085): ribose transport system ATP-binding protein [K10441; EC 7.5.2.7]
* ccmA (KS03_4087): ribose transport system ATP-binding protein [K10441; EC 7.5.2.7]
* KS03_5478: ribose transport system ATP-binding protein [K10441; EC 7.5.2.7]
* KS03_1451: L-arabinose transport system ATP-binding protein [K10539; EC 7.5.2.12]
* ccmA (KS03_2637): L-arabinose transport system ATP-binding protein [K10539; EC 7.5.2.12]
* xylF (KS03_3049): D-xylose transport system substrate-binding protein [K10543]
* KS03_5556: D-xylose transport system substrate-binding protein [K10543]
* xylG (KS03_3048): D-xylose transport system ATP-binding protein [K10545; EC 7.5.2.10]
* KS03_5557: D-xylose transport system ATP-binding protein [K10545; EC 7.5.2.10]
* ccmA (KS03_5469): galactofuranose transport system ATP-binding protein [K10820; EC 7.5.2.9]
* fhuC (KS03_4942): ferric hydroxamate transport system ATP-binding protein [K10829; EC 7.2.2.16]
* KS03_659: taurine transport system ATP-binding protein [K10831; EC 7.6.2.7]
* KS03_2504: putrescine transport system substrate-binding protein [K11073]
* KS03_2507: putrescine transport system permease protein [K11074]
* KS03_2506: putrescine transport system permease protein [K11075]
* KS03_2505: putrescine transport system ATP-binding protein [K11076; EC 7.6.2.16]
* phnS (KS03_5530): 2-aminoethylphosphonate transport system substrate-binding protein [K11081]
* phnV (KS03_5527): 2-aminoethylphosphonate transport system permease protein [K11082]
* phnU (KS03_5528): 2-aminoethylphosphonate transport system permease protein [K11083]
* phnT (KS03_5529): 2-aminoethylphosphonate transport system ATP-binding protein [K11084]
* msbA (KS03_94): ATP-binding cassette, subfamily B, bacterial MsbA [K11085; EC 7.5.2.6]
* lptG (KS03_283): lipopolysaccharide export system permease protein [K11720]
* KS03_1695: urea transport system substrate-binding protein [K11959]
* urtB (KS03_1694): urea transport system permease protein [K11960]
* urtC (KS03_1693): urea transport system permease protein [K11961]
* urtD (KS03_1692): urea transport system ATP-binding protein [K11962]
* urtE (KS03_1691): urea transport system ATP-binding protein [K11963]
* KS03_204: bacterial extracellular solute-binding s, 5 Middle family protein [K12368]
* KS03_796: bacterial extracellular solute-binding s, 5 Middle family protein [K12368]
* KS03_795: dipeptide transport system permease protein [K12369]
* KS03_794: dipeptide transport system permease protein [K12370]
* KS03_793: dipeptide transport system ATP-binding protein [K12371]
* KS03_792: dipeptide transport system ATP-binding protein [K12372]
* nikE (KS03_2187): microcin C transport system ATP-binding protein [K13896]
* nikE (KS03_3676): microcin C transport system ATP-binding protein [K13896]
* tauA (KS03_660): taurine transport system substrate-binding protein [K15551]
* KS03_658: taurine transport system permease protein [K15552]
* KS03_4516: ABC transporter, substrate-binding, aliphatic sulfonates family protein [K15553]
* KS03_4783: NMT1-like family protein [K15553]
* KS03_1735: glucose/mannose transport system substrate-binding protein [K17315]
* KS03_1736: glucose/mannose transport system permease protein [K17316]
* KS03_1737: glucose/mannose transport system permease protein [K17317]
* KS03_2726: sulfate/thiosulfate transport system substrate-binding protein [K23163]
* KS03_4941: ferric hydroxamate transport system substrate-binding protein [K23227]
* KS03_4940: ferric hydroxamate transport system permease protein [K23228]
* KS03_5468: galactofuranose transport system substrate-binding protein [K23508]
* KS03_519: ATP-binding cassette, subfamily B, heavy metal transporter [K24821]
